One subsystem of NP_bin_25_pep (JianfengLiu1/Biohydrogen_GEMs_iMeta), a genome-scale metabolic model of an organism or community that the file does not name: 6 reactions and 4 genes.
The model file names no subsystems; reactions are grouped by the subsystem or pathway that their identifiers have in BiGG, VMH, KEGG or MetaCyc, so a group may be only a fragment of its pathway.

1. DGTP:pyruvate 2-O-phosphotransferase, cytosol, EC 2.7.1.40
   DGDP + H+ + Phosphoenolpyruvate => DGTP + Pyruvate  (cytosol)
   Genes: NP_bin_25_GM000556

2. Deoxyguanosine kinase, EC 2.7.1.113, 2.7.1.145, 2.7.1.74
   ATP + Deoxyguanosine => ADP + DGMP + H+  (cytosol)
   Genes: NP_bin_25_GM000756

3. GDPDPKE
   ATP + GTP + 6 H+ => AMP + PppGpp  (cytosol)
   Genes: NP_bin_25_GM001476

4. GDTPR
   H2O + PppGpp => 8 H+ + Phosphate + Guanosine 3',5'-bis(diphosphate)  (cytosol)
   Genes: NP_bin_25_GM000415

5. PPGPPDPE
   H2O + PppGpp => GTP + 7 H+ + Diphosphate  (cytosol)
   Genes: NP_bin_25_GM001476

6. DATP:pyruvate O2-phosphotransferase Purine metabolism EC:2.7.1.40
   DADP + H+ + Phosphoenolpyruvate => DATP + Pyruvate  (cytosol)
   Genes: NP_bin_25_GM000556

Genes: NP_bin_25_GM000556, NP_bin_25_GM000756, NP_bin_25_GM001476, NP_bin_25_GM000415

Subsystem: Purine metabolism